blankName (saracardoso/Metabolic_Models): Vitamin E metabolism
Organism: Homo sapiens
45 reactions and 55 genes.

reaction | equation | compartment | EC | gene rule | PMID
MAR06426 | alpha-tocotrienol + H+ + NADPH + O2 => 13-hydroxy-alpha-tocotrienol + H2O + NADP+ | cytosol | 1.14.13.30 | CYP4F11 or CYP4F22 or CYP4F2 or CYP4F8 or CYP4F3 | 11997390, 10191290, 12368403, 11997390, 10191290, 12368403
MAR06428 | 13-hydroxy-alpha-tocotrienol + H+ + 2 NADPH + 2 O2 => 13-carboxy-alpha-tocotrienol + 3 H2O + 2 NADP+ | cytosol | 1.14.13.30 | CYP4F11 or CYP4F22 or CYP4F2 or CYP4F8 or CYP4F3 | 10191290, 11997390, 12368403, 11997390, 12368403, 10191290
MAR06427 | alpha-tocotrienol + H+ + NADPH + O2 => 13-hydroxy-alpha-tocotrienol + H2O + NADP+ | endoplasmic reticulum | 1.14.13.30 | CYP4F11 or CYP4F22 or CYP4F2 or CYP4F8 or CYP4F3 | 11997390, 10191290, 12368403, 11997390, 10191290, 12368403 Closed in the default model.
MAR06429 | 13-hydroxy-alpha-tocotrienol + H+ + 2 NADPH + 2 O2 => 13-carboxy-alpha-tocotrienol + 3 H2O + 2 NADP+ | endoplasmic reticulum | 1.14.13.30 | CYP4F11 or CYP4F22 or CYP4F2 or CYP4F8 or CYP4F3 | 10191290, 11997390, 12368403, 11997390, 12368403, 10191290 Closed in the default model.
MAR06432 | 13-carboxy-alpha-tocotrienol + ATP + CoA + 2 H2O + NAD+ => 11-carboxy-alpha-tocotrienol + AMP + 2 H+ + NADH + PPi + propanoyl-CoA | mitochondria | 1.1.1.35, 1.3.3.6, 2.3.1.154, 2.3.1.16, 3.1.2.2, 4.2.1.17, 5.1.99.4, 6.2.1.- | ACAA1 or HSD17B10 or HADHA or ACOX3 or ACOT7 or ACOT8 or ACOT2 or ECHS1 or SLC27A1 or HSD17B4 or BAAT or HADHB or HADH or SLC27A2 or SLC27A3 or AASDH or ACOX1 or ACSF2 or SLC27A4 or ACAA2 or ACSF3 or ACOT4 or ACOT1 or AMACR | -
MAR06433 | 11-carboxy-alpha-tocotrienol + ATP + CoA + 2 H2O + NAD+ + O2 => 9-carboxy-alpha-tocotrienol + acetyl-CoA + AMP + 2 H+ + H2O2 + NADH + PPi | mitochondria | 1.1.1.35, 1.3.1.34, 1.3.3.6, 2.3.1.16, 3.1.2.2, 3.1.2.27, 4.2.1.17, 5.1.99.4, 5.3.3.8, 6.2.1.- | ACAA1 or HSD17B10 or HADHA or ACOX3 or ACOT7 or ACOT8 or DECR1 or ACOT2 or ECHS1 or SLC27A1 or HSD17B4 or BAAT or HADHB or HADH or SLC27A2 or SLC27A3 or AASDH or ACOX1 or ACSF2 or SLC27A4 or ACAA2 or ECI1 or ACSF3 or ACOT4 or ACOT1 or ECI2 or AMACR or DECR2 | -
MAR06434 | 9-carboxy-alpha-tocotrienol + ATP + CoA + 2 H2O + NAD+ => 7-carboxy-alpha-tocotrienol + AMP + 2 H+ + NADH + PPi + propanoyl-CoA | mitochondria | - | - | -
MAR06435 | 7-carboxy-alpha-tocotrienol + ATP + CoA + 2 H2O + O2 => 5-carboxy-alpha-chromanol + acetyl-CoA + AMP + H+ + H2O2 + PPi | mitochondria | 1.1.1.35, 1.3.1.34, 1.3.3.6, 2.3.1.16, 3.1.2.2, 3.1.2.27, 4.2.1.17, 5.1.99.4, 5.3.3.8, 6.2.1.- | ACAA1 or HSD17B10 or HADHA or ACOX3 or ACOT7 or ACOT8 or DECR1 or ACOT2 or ECHS1 or SLC27A1 or HSD17B4 or BAAT or HADHB or HADH or SLC27A2 or SLC27A3 or AASDH or ACOX1 or ACSF2 or SLC27A4 or ACAA2 or ECI1 or ACSF3 or ACOT4 or ACOT1 or ECI2 or AMACR or DECR2 | -
MAR06436 | 5-carboxy-alpha-chromanol + ATP + CoA + 2 H2O + NAD+ + O2 => 3-carboxy-alpha-chromanol + AMP + 2 H+ + H2O2 + NADH + PPi + propanoyl-CoA | mitochondria | 1.1.1.35, 1.3.3.6, 2.3.1.154, 2.3.1.16, 3.1.2.2, 4.2.1.17, 5.1.99.4, 6.2.1.- | ACAA1 or HSD17B10 or HADHA or ACOX3 or ACOT7 or ACOT8 or ACOT2 or ECHS1 or SLC27A1 or HSD17B4 or BAAT or HADHB or HADH or SLC27A2 or SLC27A3 or AASDH or ACOX1 or ACSF2 or SLC27A4 or ACAA2 or ACSF3 or ACOT4 or ACOT1 or AMACR | -
MAR06441 | gamma-tocotrienol + H+ + NADPH + O2 => 13-hydroxy-gamma-tocotrienol + H2O + NADP+ | cytosol | 1.14.13.30 | CYP4F11 or CYP4F22 or CYP4F2 or CYP4F8 or CYP4F3 | 11997390, 10191290, 12368403, 11997390, 10191290, 12368403
MAR06443 | 13-hydroxy-gamma-tocotrienol + H+ + 2 NADPH + 2 O2 => 13-carboxy-gamma-tocotrienol + 3 H2O + 2 NADP+ | cytosol | 1.14.13.30 | CYP4F11 or CYP4F22 or CYP4F2 or CYP4F8 or CYP4F3 | 11997390, 10191290, 12368403, 11997390, 10191290, 12368403
MAR06442 | gamma-tocotrienol + H+ + NADPH + O2 => 13-hydroxy-gamma-tocotrienol + H2O + NADP+ | endoplasmic reticulum | 1.14.13.30 | CYP4F11 or CYP4F22 or CYP4F2 or CYP4F8 or CYP4F3 | 11997390, 10191290, 12368403, 11997390, 10191290, 12368403 Closed in the default model.
MAR06444 | 13-hydroxy-gamma-tocotrienol + H+ + 2 NADPH + 2 O2 => 13-carboxy-gamma-tocotrienol + 3 H2O + 2 NADP+ | endoplasmic reticulum | 1.14.13.30 | CYP4F11 or CYP4F22 or CYP4F2 or CYP4F8 or CYP4F3 | 11997390, 10191290, 12368403, 11997390, 10191290, 12368403 Closed in the default model.
MAR06447 | 13-carboxy-gamma-tocotrienol + ATP + CoA + 2 H2O + NAD+ => 11-carboxy-gamma-tocotrienol + AMP + 2 H+ + NADH + PPi + propanoyl-CoA | mitochondria | - | - | -
MAR06448 | 11-carboxy-gamma-tocotrienol + ATP + CoA + 2 H2O + NAD+ + O2 => 9-carboxy-gamma-tocotrienol + acetyl-CoA + AMP + 2 H+ + H2O2 + NADH + PPi | mitochondria | 1.1.1.35, 1.3.1.34, 1.3.3.6, 2.3.1.16, 3.1.2.2, 3.1.2.27, 4.2.1.17, 5.1.99.4, 5.3.3.8, 6.2.1.- | ACAA1 or HSD17B10 or HADHA or ACOX3 or ACOT7 or ACOT8 or DECR1 or ACOT2 or ECHS1 or SLC27A1 or HSD17B4 or BAAT or HADHB or HADH or SLC27A2 or SLC27A3 or AASDH or ACOX1 or ACSF2 or SLC27A4 or ACAA2 or ECI1 or ACSF3 or ACOT4 or ACOT1 or ECI2 or AMACR or DECR2 | -
MAR06450 | 9-carboxy-gamma-tocotrienol + ATP + CoA + 2 H2O + NAD+ => 7-carboxy-gamma-tocotrienol + AMP + 2 H+ + NADH + PPi + propanoyl-CoA | mitochondria | 1.1.1.35, 1.3.3.6, 2.3.1.154, 2.3.1.16, 3.1.2.2, 4.2.1.17, 5.1.99.4, 6.2.1.- | ACAA1 or HSD17B10 or HADHA or ACOX3 or ACOT7 or ACOT8 or ACOT2 or ECHS1 or SLC27A1 or HSD17B4 or BAAT or HADHB or HADH or SLC27A2 or SLC27A3 or AASDH or ACOX1 or ACSF2 or SLC27A4 or ACAA2 or ACSF3 or ACOT4 or ACOT1 or AMACR | -
MAR06451 | 7-carboxy-gamma-tocotrienol + ATP + CoA + 2 H2O + O2 => 5-carboxy-gamma-chromanol + acetyl-CoA + AMP + H+ + H2O2 + PPi | mitochondria | 1.1.1.35, 1.3.1.34, 1.3.3.6, 2.3.1.16, 3.1.2.2, 3.1.2.27, 4.2.1.17, 5.1.99.4, 5.3.3.8, 6.2.1.- | ACAA1 or HSD17B10 or HADHA or ACOX3 or ACOT7 or ACOT8 or DECR1 or ACOT2 or ECHS1 or SLC27A1 or HSD17B4 or BAAT or HADHB or HADH or SLC27A2 or SLC27A3 or AASDH or ACOX1 or ACSF2 or SLC27A4 or ACAA2 or ECI1 or ACSF3 or ACOT4 or ACOT1 or ECI2 or AMACR or DECR2 | -
MAR06453 | 5-carboxy-gamma-chromanol + ATP + CoA + 2 H2O + NAD+ + O2 => AMP + gamma-carboxyethyl-hydroxychroman + 2 H+ + H2O2 + NADH + PPi + propanoyl-CoA | mitochondria | 1.1.1.35, 1.3.3.6, 2.3.1.154, 2.3.1.16, 3.1.2.2, 4.2.1.17, 5.1.99.4, 6.2.1.- | ACAA1 or HSD17B10 or HADHA or ACOX3 or ACOT7 or ACOT8 or ACOT2 or ECHS1 or SLC27A1 or HSD17B4 or BAAT or HADHB or HADH or SLC27A2 or SLC27A3 or AASDH or ACOX1 or ACSF2 or SLC27A4 or ACAA2 or ACSF3 or ACOT4 or ACOT1 or AMACR | -
MAR06459 | 5-nitro-gamma-tocopherol <=> gamma-tocopheroxyl-radical + nitrite | cytosol | - | - | 11890747, 9789014
MAR06456 | gamma-tocopheroxyl-radical + H+ <=> gamma-tocopherol | cytosol | - | - | 9789014
MAR06460 | 5-nitro-gamma-tocopherol + H2O <=> gamma-tocopherol + H+ + peroxynitrite | cytosol | - | - | 11890747
MAR06464 | gamma-tocopherol + H+ + NADPH + O2 => 13-hydroxy-gamma-tocopherol + H2O + NADP+ | cytosol | 1.14.13.30 | CYP4F11 or CYP4F22 or CYP4F2 or CYP4F8 or CYP4F3 | 11997390
MAR06466 | 13-hydroxy-gamma-tocopherol + H+ + 2 NADPH + 2 O2 => 13-carboxy-gamma-tocopherol + 3 H2O + 2 NADP+ | cytosol | 1.14.13.30 | CYP4F11 or CYP4F22 or CYP4F2 or CYP4F8 or CYP4F3 | 11997390
MAR04007: RE3636C | gamma-tocopheroxyl-radical + H2O => 8alpha-hydroxy-gamma-tocopherone + H+ | cytosol | 1.3.3.6 | - | 10385606, 11722951, 9789014 Closed in the default model.
MAR06457 | 8alpha-hydroxy-gamma-tocopherone => gamma-tocopheroxyl-radical + hydroxide | cytosol | - | - | 10385606, 9789014, 11722951 Closed in the default model.
MAR06465 | gamma-tocopherol + H+ + NADPH + O2 => 13-hydroxy-gamma-tocopherol + H2O + NADP+ | endoplasmic reticulum | 1.14.13.30 | CYP4F11 or CYP4F22 or CYP4F2 or CYP4F8 or CYP4F3 | 11997390 Closed in the default model.
MAR06467 | 13-hydroxy-gamma-tocopherol + H+ + 2 NADPH + 2 O2 => 13-carboxy-gamma-tocopherol + 3 H2O + 2 NADP+ | endoplasmic reticulum | 1.14.13.30 | CYP4F11 or CYP4F22 or CYP4F2 or CYP4F8 or CYP4F3 | 11997390 Closed in the default model.
MAR06470 | 13-carboxy-gamma-tocopherol + ATP + CoA + 2 H2O + NAD+ + O2 => 11-carboxy-gamma-chromanol + AMP + 2 H+ + H2O2 + NADH + PPi + propanoyl-CoA | mitochondria | - | - | -
MAR06471 | 11-carboxy-gamma-chromanol + ATP + CoA + 2 H2O + NAD+ + O2 => 9-carboxy-gamma-chromanol + acetyl-CoA + AMP + 2 H+ + H2O2 + NADH + PPi | mitochondria | 1.1.1.35, 1.3.3.6, 2.3.1.154, 2.3.1.16, 3.1.2.2, 4.2.1.17, 5.1.99.4, 6.2.1.- | ACAA1 or HSD17B10 or HADHA or ACOX3 or ACOT7 or ACOT8 or ACOT2 or ECHS1 or SLC27A1 or HSD17B4 or BAAT or HADHB or HADH or SLC27A2 or SLC27A3 or AASDH or ACOX1 or ACSF2 or SLC27A4 or ACAA2 or ACSF3 or ACOT4 or ACOT1 or AMACR | -
MAR06472 | 9-carboxy-gamma-chromanol + ATP + CoA + 2 H2O + NAD+ + O2 => 7-carboxy-gamma-chromanol + AMP + 2 H+ + H2O2 + NADH + PPi + propanoyl-CoA | mitochondria | 1.1.1.35, 1.3.3.6, 2.3.1.154, 2.3.1.16, 3.1.2.2, 4.2.1.17, 5.1.99.4, 6.2.1.- | ACAA1 or HSD17B10 or HADHA or ACOX3 or ACOT7 or ACOT8 or ACOT2 or ECHS1 or SLC27A1 or HSD17B4 or BAAT or HADHB or HADH or SLC27A2 or SLC27A3 or AASDH or ACOX1 or ACSF2 or SLC27A4 or ACAA2 or ACSF3 or ACOT4 or ACOT1 or AMACR | -
MAR06473 | 7-carboxy-gamma-chromanol + ATP + CoA + 2 H2O + NAD+ + O2 => 5-carboxy-gamma-chromanol + acetyl-CoA + AMP + 2 H+ + H2O2 + NADH + PPi | mitochondria | 1.1.1.35, 1.3.3.6, 2.3.1.154, 2.3.1.16, 3.1.2.2, 4.2.1.17, 5.1.99.4, 6.2.1.- | ACAA1 or HSD17B10 or HADHA or ACOX3 or ACOT7 or ACOT8 or ACOT2 or ECHS1 or SLC27A1 or HSD17B4 or BAAT or HADHB or HADH or SLC27A2 or SLC27A3 or AASDH or ACOX1 or ACSF2 or SLC27A4 or ACAA2 or ACSF3 or ACOT4 or ACOT1 or AMACR | -
MAR06476 | alpha-tocopherol + H+ + NADPH + O2 => 13-hydroxy-alpha-tocopherol + H2O + NADP+ | cytosol | 1.14.13.30 | CYP4F11 or CYP4F22 or CYP4F2 or CYP4F8 or CYP4F3 | 11997390
MAR06478 | 13-hydroxy-alpha-tocopherol + H+ + 2 NADPH + 2 O2 => 13-carboxy-alpha-tocopherol + 3 H2O + 2 NADP+ | cytosol | 1.14.13.30 | CYP4F11 or CYP4F22 or CYP4F2 or CYP4F8 or CYP4F3 | 11997390
MAR06500 | alpha-tocopheryl hydroquinone [cytosol] + ubiquinone [mitochondria] => alpha-tocopheryl quinone [cytosol] + ubiquinol [mitochondria] | several | - | - | 9223282, 9223282 Closed in the default model.
MAR06477 | alpha-tocopherol + H+ + NADPH + O2 => 13-hydroxy-alpha-tocopherol + H2O + NADP+ | endoplasmic reticulum | 1.14.13.30 | CYP4F11 or CYP4F22 or CYP4F2 or CYP4F8 or CYP4F3 | 11997390 Closed in the default model.
MAR06479 | 13-hydroxy-alpha-tocopherol + H+ + 2 NADPH + 2 O2 => 13-carboxy-alpha-tocopherol + 3 H2O + 2 NADP+ | endoplasmic reticulum | 1.14.13.30 | CYP4F11 or CYP4F22 or CYP4F2 or CYP4F8 or CYP4F3 | 11997390 Closed in the default model.
MAR06482 | 13-carboxy-alpha-tocopherol + ATP + CoA + 2 H2O + NAD+ + O2 => 11-carboxy-alpha-chromanol + AMP + 2 H+ + H2O2 + NADH + PPi + propanoyl-CoA | mitochondria | - | - | -
MAR06484 | 11-carboxy-alpha-chromanol + ATP + CoA + 2 H2O + NAD+ + O2 => 9-carboxy-alpha-chromanol + acetyl-CoA + AMP + 2 H+ + H2O2 + NADH + PPi | mitochondria | 1.1.1.35, 1.3.3.6, 2.3.1.154, 2.3.1.16, 3.1.2.2, 4.2.1.17, 5.1.99.4, 6.2.1.- | ACAA1 or HSD17B10 or HADHA or ACOX3 or ACOT7 or ACOT8 or ACOT2 or ECHS1 or SLC27A1 or HSD17B4 or BAAT or HADHB or HADH or SLC27A2 or SLC27A3 or AASDH or ACOX1 or ACSF2 or SLC27A4 or ACAA2 or ACSF3 or ACOT4 or ACOT1 or AMACR | -
MAR06486 | 9-carboxy-alpha-chromanol + ATP + CoA + 2 H2O + NAD+ + O2 => 7-carboxy-alpha-chromanol + AMP + 2 H+ + H2O2 + NADH + PPi + propanoyl-CoA | mitochondria | 1.1.1.35, 1.3.3.6, 2.3.1.154, 2.3.1.16, 3.1.2.2, 4.2.1.17, 5.1.99.4, 6.2.1.- | ACAA1 or HSD17B10 or HADHA or ACOX3 or ACOT7 or ACOT8 or ACOT2 or ECHS1 or SLC27A1 or HSD17B4 or BAAT or HADHB or HADH or SLC27A2 or SLC27A3 or AASDH or ACOX1 or ACSF2 or SLC27A4 or ACAA2 or ACSF3 or ACOT4 or ACOT1 or AMACR | -
MAR06488 | 7-carboxy-alpha-chromanol + ATP + CoA + 2 H2O + NAD+ + O2 => 5-carboxy-alpha-chromanol + acetyl-CoA + AMP + 2 H+ + H2O2 + NADH + PPi | mitochondria | - | - | -
MAR03047: RE2327C | alpha-tocopheryl hydroquinone + ubiquinone => alpha-tocopheryl quinone + ubiquinol | cytosol | 1.14.99.10 | - | 9223282 Closed in the default model.
MAR06490 | gamma-carboxyethyl-hydroxychroman + UDP-glucuronate => gamma-CEHC-glucuronide + UDP | cytosol | 2.4.1.17 | UGT2B10 or UGT2A3 or UGT2B28 or UGT3A1 or UGT2B4 or UGT1A6 or UGT3A2 or UGT2B7 or UGT2A1 or UGT2B15 or UGT2B17 or UGT2B11 or UGT1A5 or UGT1A9 or UGT1A1 or UGT1A8 or UGT1A10 or UGT1A3 or UGT1A7 or UGT1A4 | 10191290 Closed in the default model.
MAR06492 | gamma-CEHC-glucuronide + H2O <=> gamma-carboxyethyl-hydroxychroman + glucuronate + H+ | cytosol | 3.2.1.31 | KL or GUSB | 10191290, 10191290
MAR06495 | 3-carboxy-alpha-chromanol + UDP-glucuronate => alpha-CEHC-glucuronide + UDP | cytosol | 2.4.1.17 | UGT2B10 or UGT2A3 or UGT2B28 or UGT3A1 or UGT2B4 or UGT1A6 or UGT3A2 or UGT2B7 or UGT2A1 or UGT2B15 or UGT2B17 or UGT2B11 or UGT1A5 or UGT1A9 or UGT1A1 or UGT1A8 or UGT1A10 or UGT1A3 or UGT1A7 or UGT1A4 | 10191290 Closed in the default model.
MAR06496 | alpha-CEHC-glucuronide + H2O => 3-carboxy-alpha-chromanol + glucuronate + H+ | cytosol | 3.2.1.31 | KL or GUSB | 10191290, 11818531, 11087858, 10690708 Closed in the default model.